One subsystem of Gut microbiome atlas model msp_0474, a genome-scale metabolic model of Dakarella massiliensis (metagenomic species pangenome msp_0474): 10 reactions.
The model file names no subsystems; reactions are grouped by the subsystem or pathway that their identifiers have in BiGG, VMH, KEGG or MetaCyc, so a group may be only a fragment of its pathway.

1. 5'-deoxy-5-fluorocytidine aminohydrolase, EC 3.5.4.5
   NH3 + Doxifluridine → H2O + H+ + 5'-Deoxy-5-fluorocytidine  (cytosol)

2. 5,6-dihydro-5-fluorouracil amidohydrolase, EC 3.5.2.2
   H2O + 5-Fluorodihydrouracil → H+ + 2-Fluoro-3-ureidopropionic acid  (cytosol)

3. 5-fluorouridine:phosphate alpha-D-ribosyltransferase, EC 2.4.2.3
   Ribose 1-phosphate + 5-FU ⇌ Phosphate + H+ + 5-Fluorouridine  (cytosol)

4. 5-fluorouridine monophosphate:diphosphate, EC 2.4.2.10
   PRPP + 5-FU → PPi + 5-Fluorouridine monophosphate  (cytosol)

5. 6-thioinosine 5'-monophosphate:diphosphate, EC 2.4.2.8
   PRPP + Mercaptopurine ⇌ PPi + 6-Thioinosine 5'-monophosphate  (cytosol)

6. 6-thioinosine 5'-monophosphate:NAD+ oxidoreductase, EC 1.1.1.205
   H2O + NAD + 6-Thioinosine 5'-monophosphate ⇌ NADH + H+ + 6-Thioxanthine 5'-monophosphate  (cytosol)

7. 6-methylthiopurine 5'-monophosphate ribonucleotide:diphosphate, EC 2.4.2.8
   PRPP + 6-Methylmercaptopurine → PPi + 6-Methylthioinosine-5'-monophosphate  (cytosol)

8. 6-thioguanosine monophosphate:diphosphate, EC 2.4.2.8
   PRPP + Thioguanine ⇌ PPi + 6-Thioguanosine monophosphate  (cytosol)

9. 6-thioxanthine 5'-monophosphate:L-glutamine amido-ligase, EC 6.3.5.2
   PPi + AMP + L-Glutamate + H+ + 6-Thioguanosine monophosphate → H2O + ATP + L-Glutamine + 6-Thioxanthine 5'-monophosphate  (cytosol)

10. SN38 glucuronide glucuronosohydrolase, EC 3.2.1.31
   H2O + SN-38G → Glucuronate + SN-38  (cytosol)

Subsystem: Drug metabolism - other enzymes